Glycine, serine and threonine metabolism in Neisseria zoodegmatis
Subsystem of 326523.5 (emmamglass/ProbioticsAndWomensHealth), a genome-scale metabolic model of Neisseria zoodegmatis. It holds 27 reactions and 29 genes.
The model file names no subsystems; reactions are grouped by the subsystem or pathway that their identifiers have in BiGG, VMH, KEGG or MetaCyc, so a group may be only a fragment of its pathway.
Gene identifiers with a prefix, such as nzo:SAMEA4504057_2239, appear to be sequence matches in KEGG and can belong to other species.

1. ATP:L-homoserine O-phosphotransferase, EC 2.7.1.39
   L-Homoserine + ATP => O-Phospho-L-homoserine + ADP + H+  (cytosol)
   Genes: nzo:SAMEA4504057_2239

2. O-Phospho-L-homoserine phospho-lyase (adding water), EC 4.2.3.1, 4.2.99.2
   H2O + O-Phospho-L-homoserine => Phosphate + L-Threonine  (cytosol)
   Genes: nzo:SAMEA4504057_1159

3. L-serine dehydratase, EC 4.3.1.19
   L-Threonine => 2-Oxobutyrate + NH3  (cytosol)
   Genes: nzo:SAMEA4504057_1495

4. Threonine Aldolase, EC 4.1.2.5
   L-Threonine <=> Glycine + Acetaldehyde  (cytosol)
   Genes: nzo:SAMEA4504057_0279

5. Rxn0-5234.M.Chlamyexp.L-Allo-Threonine, EC 4.1.2.48, 4.1.2.49, 4.1.2.5
   L-Allothreonine <=> Glycine + Acetaldehyde  (cytosol)
   Genes: nzo:SAMEA4504057_0279

6. Glycine-Cleavage Complex (Lipoylprotein), Mitochondrial, EC 1.4.4.2
   Glycine + H+ + Lipoylprotein <=> S-Aminomethyldihydrolipoylprotein + CO2  (cytosol)
   Genes: nzo:SAMEA4504057_1929

7. S-Aminomethyldihydrolipoylprotein:(6S)-Tetrahydrofolate Aminomethyltransferase (Ammonia-Forming), EC 2.1.2.10
   Tetrahydrofolate + S-Aminomethyldihydrolipoylprotein <=> NH3 + 5-10-Methylenetetrahydrofolate + Dihydrolipolprotein  (cytosol)
   Genes: age:AA314_08926 or nzo:SAMEA4504057_0861

8. 5,10-Methylenetetrahydrofolate:glycine hydroxymethyltransferase, EC 2.1.2.1
   L-Serine + Tetrahydrofolate <=> H2O + Glycine + 5-10-Methylenetetrahydrofolate  (cytosol)
   Genes: nzo:SAMEA4504057_1763 or rgl:CS053_14505

9. Glycine Transaminase, EC 2.6.1.4, 2.6.1.44
   L-Glutamate + Glyoxalate <=> 2-Oxoglutarate + Glycine  (cytosol)
   Genes: ajs:Ajs_0422

10. 3Php Transaminase, EC 2.6.1.52
   2-Oxoglutarate + phosphoserine <=> 3-Phosphonooxypyruvate + L-Glutamate  (cytosol)
   Genes: nzo:SAMEA4504057_1115

11. Serine--Glyoxylate Aminotransferase, EC 2.6.1.45
   Glyoxalate + L-Serine <=> Glycine + Hydroxypyruvate  (cytosol)
   Genes: ajs:Ajs_0422

12. D-Glycerate Dehydrogenase, EC 1.1.1.26, 1.1.1.29, 1.1.1.81
   NAD + Glycerate <=> Hydroxypyruvate + NADH + H+  (cytosol)
   Genes: nzo:SAMEA4504057_0346

13. Serine--Pyruvate Aminotransferase, EC 2.6.1.51
   Pyruvate + L-Serine <=> L-Alanine + Hydroxypyruvate  (cytosol)
   Genes: ajs:Ajs_0422

14. dihydrolipoylprotein:NAD+ oxidoreductase, EC 1.8.1.4
   Dihydrolipolprotein + NAD <=> Lipoylprotein + NADH + H+  (cytosol)
   Genes: nzo:SAMEA4504057_1173 or nzo:SAMEA4504057_1371 or nzo:SAMEA4504057_0882

15. L-O-Phosphoserine phosphohydrolase, EC 3.1.3.3
   phosphoserine + H2O => Phosphate + L-Serine  (cytosol)
   Genes: apo:Arcpr_1465 or nzo:SAMEA4504057_1813

16. L-Serine Ammonia-Lyase, EC 4.2.1.13, 4.3.1.17, 4.3.1.19
   L-Serine => NH3 + Pyruvate  (cytosol)
   Genes: nzo:SAMEA4504057_1495

17. Cdp-Diacylglycerol:L-Serine 3-Phosphatidyltransferase, EC 2.7.8.8
   CDP-diacylglycerol + L-Serine <=> CMP + ps_BS + H+  (cytosol)
   Genes: nzo:SAMEA4504057_1827

18. Tryptophan Synthase, EC 4.2.1.20
   L-Serine + Indoleglycerol phosphate <=> H2O + L-Tryptophan + Glyceraldehyde3-phosphate  (cytosol)
   Genes: nzo:SAMEA4504057_1264 or nzo:SAMEA4504057_0711 or nzo:SAMEA4504057_2014

19. Aspartate Kinase, EC 2.7.2.4
   ATP + L-Aspartate <=> 4-Phospho-L-aspartate + ADP  (cytosol)
   Genes: nzo:SAMEA4504057_1497

20. Aspartate-Semialdehyde Dehydrogenase, EC 1.2.1.11
   NADPH + H+ + 4-Phospho-L-aspartate <=> L-Aspartate4-semialdehyde + NADP + Phosphate  (cytosol)
   Genes: nzo:SAMEA4504057_0360 or kci:CKCE_0405

21. Homoserine Dehydrogenase, EC 1.1.1.3
   NAD + L-Homoserine <=> NADH + H+ + L-Aspartate4-semialdehyde  (cytosol)
   Genes: nzo:SAMEA4504057_1128

22. Homoserine Dehydrogenase, EC 1.1.1.3
   NADP + L-Homoserine <=> NADPH + H+ + L-Aspartate4-semialdehyde  (cytosol)
   Genes: nzo:SAMEA4504057_1128

23. Betaine-Aldehyde Dehydrogenase, EC 1.2.1.8
   Betaine aldehyde + H2O + NAD <=> BET + NADH + 2 H+  (cytosol)
   Genes: nzo:SAMEA4504057_0506

24. P-Cumic Alcohol:Nadp+ Oxidoreductase, EC 1.2.1.8
   H2O + NADP + Betaine aldehyde <=> NADPH + 2 H+ + BET  (cytosol)
   Genes: nzo:SAMEA4504057_0506

25. R09800, EC 3.5.4.44
   Ectoine + H2O <=> (2S)-2-acetamido-4-aminobutanoate  (cytosol)
   Genes: bic:LMTR13_25880

26. N2-acetyl-L-2,4-diaminobutanoate amidohydrolase, EC 3.5.1.-, 3.5.1.125
   (2S)-2-acetamido-4-aminobutanoate + H2O <=> L-2,4-Diaminobutyrate + Acetate  (cytosol)
   Genes: daa:AKL17_0185

27. D-Serine Ammonia-Lyase, EC 4.3.1.18
   D-Serine => NH3 + Pyruvate  (cytosol)
   Genes: nzo:SAMEA4504057_0435